A KEGG organism pathway
Organism: Actinomadura madurae (Prokaryotes > Bacteria > Actinomycetota > Actinomadura) (part 1 of 10)
Projected from a reference pathway through KEGG orthologs, so not all of it need apply to this organism.

## Reaction sequence 1 (genes listed for only part of it)
1) CO2 + D-Ribulose 1,5-bisphosphate <=> 3-Phospho-D-glycerate. D-Ribulose 1,5-bisphosphate + CO2 + H2O <=> 2 3-Phospho-D-glycerate (R00024, EC 4.1.1.39). Catalysed by ribulose-bisphosphate carboxylase large chain: LUW76_11465; ribulose-bisphosphate carboxylase small chain: LUW76_11460.
2) 3-Phospho-D-glycerate <=> 3-Phospho-D-glyceroyl phosphate. ATP + 3-Phospho-D-glycerate <=> ADP + 3-Phospho-D-glyceroyl phosphate (R01512, EC 2.7.2.3). Catalysed by phosphoglycerate kinase: LUW76_04510.
3) 3-Phospho-D-glyceroyl phosphate <=> D-Glyceraldehyde 3-phosphate. D-Glyceraldehyde 3-phosphate + Orthophosphate + NAD+ <=> 3-Phospho-D-glyceroyl phosphate + NADH + H+ (R01061, EC 1.2.1.12). Catalysed by glyceraldehyde 3-phosphate dehydrogenase (phosphorylating): gap (LUW76_04515), gap (LUW76_09640).
4) D-Glyceraldehyde 3-phosphate <=> Glycerone phosphate (R01015, EC 5.3.1.1). Catalysed by triosephosphate isomerase (TIM): tpiA (LUW76_04505).
5) D-Glyceraldehyde 3-phosphate + Glycerone phosphate <=> D-Fructose 1,6-bisphosphate. D-Fructose 1,6-bisphosphate <=> Glycerone phosphate + D-Glyceraldehyde 3-phosphate (R01068, EC 4.1.2.13). Catalysed by fructose-bisphosphate aldolase, class II: LUW76_06855, fbaA (LUW76_24720).
6) D-Fructose 1,6-bisphosphate <=> D-Fructose 6-phosphate. D-Fructose 1,6-bisphosphate + H2O <=> D-Fructose 6-phosphate + Orthophosphate (R00762, EC 3.1.3.11). Catalysed by fructose-1,6-bisphosphatase II: glpX (LUW76_16425).
7) D-Fructose 6-phosphate + D-Glyceraldehyde 3-phosphate <=> D-Erythrose 4-phosphate + D-Xylulose 5-phosphate (R01067, EC 2.2.1.1). Catalysed by transketolase: tkt (LUW76_04225), LUW76_45040.
8) D-Erythrose 4-phosphate + Glycerone phosphate <=> Sedoheptulose 1,7-bisphosphate. Sedoheptulose 1,7-bisphosphate <=> Glycerone phosphate + D-Erythrose 4-phosphate (R01829, EC 4.1.2.13). Catalysed by fructose-bisphosphate aldolase, class II: LUW76_06855, fbaA.
9) From the product of step 7: D-Erythrose 4-phosphate + D-Fructose 6-phosphate <=> Sedoheptulose 7-phosphate + D-Glyceraldehyde 3-phosphate. Sedoheptulose 7-phosphate + D-Glyceraldehyde 3-phosphate <=> D-Erythrose 4-phosphate + D-Fructose 6-phosphate (R08575, EC 2.2.1.2). Catalysed by transaldolase: tal (LUW76_04230).
10) From the product of step 8: Sedoheptulose 1,7-bisphosphate <=> Sedoheptulose 7-phosphate. Reaction R01845. No gene is listed for this step.
11) Sedoheptulose 7-phosphate + D-Glyceraldehyde 3-phosphate <=> D-Ribose 5-phosphate + D-Xylulose 5-phosphate (R01641, EC 2.2.1.1). Catalysed by transketolase: tkt, LUW76_45040.
12) D-Ribose 5-phosphate <=> D-Ribulose 5-phosphate (R01056, EC 5.3.1.6). Catalysed by ribose 5-phosphate isomerase B: LUW76_13345.
13) From the product of step 11: D-Xylulose 5-phosphate <=> D-Ribulose 5-phosphate. D-Ribulose 5-phosphate <=> D-Xylulose 5-phosphate (R01529, EC 5.1.3.1). Catalysed by ribulose-phosphate 3-epimerase: rpe (LUW76_42090).
14) D-Ribulose 5-phosphate <=> D-Ribulose 1,5-bisphosphate. ATP + D-Ribulose 5-phosphate <=> ADP + D-Ribulose 1,5-bisphosphate (R01523, EC 2.7.1.19). Catalysed by phosphoribulokinase: LUW76_11495.

## Reaction sequence 2
1) beta-D-Glucose 6-phosphate <=> D-Glucono-1,5-lactone 6-phosphate. beta-D-Glucose 6-phosphate + NADP+ <=> D-Glucono-1,5-lactone 6-phosphate + NADPH + H+ (R02736, EC 1.1.1.363, 1.1.1.49). Catalysed by glucose-6-phosphate 1-dehydrogenase: zwf (LUW76_04250), LUW76_20205. Alternatively: beta-D-Glucose 6-phosphate + NAD+ <=> D-Glucono-1,5-lactone 6-phosphate + NADH + H+ (R10907, EC 1.1.1.363). Catalysed by glucose-6-phosphate 1-dehydrogenase: zwf, LUW76_20205.
2) D-Glucono-1,5-lactone 6-phosphate <=> 6-Phospho-D-gluconate. D-Glucono-1,5-lactone 6-phosphate + H2O <=> 6-Phospho-D-gluconate (R02035, EC 3.1.1.31). Catalysed by 6-phosphogluconolactonase: pgl (LUW76_04260).
3) 6-Phospho-D-gluconate <=> D-Ribulose 5-phosphate. 6-Phospho-D-gluconate + NADP+ <=> D-Ribulose 5-phosphate + CO2 + NADPH + H+ (R01528, EC 1.1.1.44). Catalysed by 6-phosphogluconate dehydrogenase: gnd (LUW76_27010), gndA (LUW76_43290). Alternatively: 6-Phospho-D-gluconate + NAD+ <=> D-Ribulose 5-phosphate + CO2 + NADH + H+ (R10221, EC 1.1.1.343). Catalysed by 6-phosphogluconate dehydrogenase: gnd, gndA.
4) D-Ribulose 5-phosphate <=> D-Xylulose 5-phosphate. Reaction R01529 (rpe), as in step 13 of reaction sequence 1.
5) From the product of step 3: D-Ribulose 5-phosphate <=> D-Ribose 5-phosphate. Reaction R01056 (LUW76_13345), as in step 12 of reaction sequence 1.
6) D-Ribose 5-phosphate + D-Xylulose 5-phosphate <=> Sedoheptulose 7-phosphate + D-Glyceraldehyde 3-phosphate. Reaction R01641 (tkt, LUW76_45040), as in step 11 of reaction sequence 1.
7) Sedoheptulose 7-phosphate + D-Glyceraldehyde 3-phosphate <=> D-Erythrose 4-phosphate + D-Fructose 6-phosphate. Reaction R08575 (tal), as in step 9 of reaction sequence 1.
8) D-Erythrose 4-phosphate + D-Xylulose 5-phosphate <=> D-Fructose 6-phosphate + D-Glyceraldehyde 3-phosphate. Reaction R01067 (tkt, LUW76_45040), as in step 7 of reaction sequence 1.
9) D-Fructose 6-phosphate <=> alpha-D-Glucose 6-phosphate. alpha-D-Glucose 6-phosphate <=> D-Fructose 6-phosphate (R13199, EC 5.3.1.9). Catalysed by glucose-6-phosphate isomerase: pgi (LUW76_01720), LUW76_04235, LUW76_04240, LUW76_04245.
10) alpha-D-Glucose 6-phosphate <=> beta-D-Glucose 6-phosphate (R02739, EC 5.3.1.9). Catalysed by glucose-6-phosphate isomerase: pgi, LUW76_04235, LUW76_04240, LUW76_04245.

## Reaction sequence 3
1) Pyruvate <=> (S)-2-Acetolactate. (S)-2-Acetolactate + CO2 <=> 2 Pyruvate (R00226, EC 2.2.1.6). Catalysed by acetolactate synthase I/II/III large subunit: LUW76_13585, LUW76_20230, LUW76_24375, LUW76_29355, LUW76_34500, LUW76_38810; acetolactate synthase I/III small subunit: LUW76_34700, ilvN (LUW76_38815).
2) (S)-2-Acetolactate <=> 3-Hydroxy-3-methyl-2-oxobutanoic acid (R05071, EC 1.1.1.86). Catalysed by ketol-acid reductoisomerase: ilvC (LUW76_38820).
3) 3-Hydroxy-3-methyl-2-oxobutanoic acid => (R)-2,3-Dihydroxy-3-methylbutanoate. (R)-2,3-Dihydroxy-3-methylbutanoate + NADP+ <=> 3-Hydroxy-3-methyl-2-oxobutanoic acid + NADPH + H+ (R04440, EC 1.1.1.86). Catalysed by ketol-acid reductoisomerase: ilvC.
* Alternative to steps 2-3: (S)-2-Acetolactate => (R)-2,3-Dihydroxy-3-methylbutanoate. (R)-2,3-Dihydroxy-3-methylbutanoate + NADP+ <=> (S)-2-Acetolactate + NADPH + H+ (R04439, EC 1.1.1.86). Catalysed by ketol-acid reductoisomerase: ilvC.
4) (R)-2,3-Dihydroxy-3-methylbutanoate <=> 3-Methyl-2-oxobutanoic acid. (R)-2,3-Dihydroxy-3-methylbutanoate <=> 3-Methyl-2-oxobutanoic acid + H2O (R04441, EC 4.2.1.9). Catalysed by dihydroxy-acid dehydratase: ilvD (LUW76_13410), LUW76_29550, LUW76_44460.
5) 3-Methyl-2-oxobutanoic acid <=> L-Valine. L-Valine + 2-Oxoglutarate <=> 3-Methyl-2-oxobutanoic acid + L-Glutamate (R01214, EC 2.6.1.42). Catalysed by branched-chain amino acid aminotransferase: LUW76_06530, ilvE (LUW76_36260), LUW76_38865.
6) New starting compound: 2-Oxobutanoate <=> (S)-2-Aceto-2-hydroxybutanoate. Pyruvate + 2-Oxobutanoate <=> (S)-2-Aceto-2-hydroxybutanoate + CO2 (R08648, EC 2.2.1.6). Catalysed by acetolactate synthase I/II/III large subunit: LUW76_13585, LUW76_20230, LUW76_24375, LUW76_29355, LUW76_34500, LUW76_38810; acetolactate synthase I/III small subunit: LUW76_34700, ilvN.
7) (S)-2-Aceto-2-hydroxybutanoate <=> (R)-3-Hydroxy-3-methyl-2-oxopentanoate (R05069, EC 1.1.1.86). Catalysed by ketol-acid reductoisomerase: ilvC.
8) (R)-3-Hydroxy-3-methyl-2-oxopentanoate => (R)-2,3-Dihydroxy-3-methylpentanoate. (R)-2,3-Dihydroxy-3-methylpentanoate + NADP+ <=> (R)-3-Hydroxy-3-methyl-2-oxopentanoate + NADPH + H+ (R05068, EC 1.1.1.86). Catalysed by ketol-acid reductoisomerase: ilvC.
9) (R)-2,3-Dihydroxy-3-methylpentanoate <=> (S)-3-Methyl-2-oxopentanoic acid. (R)-2,3-Dihydroxy-3-methylpentanoate <=> (S)-3-Methyl-2-oxopentanoic acid + H2O (R05070, EC 4.2.1.9). Catalysed by dihydroxy-acid dehydratase: ilvD, LUW76_29550, LUW76_44460.
10) (S)-3-Methyl-2-oxopentanoic acid <=> L-Isoleucine. L-Isoleucine + 2-Oxoglutarate <=> (S)-3-Methyl-2-oxopentanoic acid + L-Glutamate (R02199, EC 2.6.1.42). Catalysed by branched-chain amino acid aminotransferase: LUW76_06530, ilvE, LUW76_38865.

## Reaction sequence 4
1) 5-Phospho-alpha-D-ribose 1-diphosphate + L-Glutamine <=> 5-Phosphoribosylamine. 5-Phosphoribosylamine + Diphosphate + L-Glutamate <=> L-Glutamine + 5-Phospho-alpha-D-ribose 1-diphosphate + H2O (R01072, EC 2.4.2.14). Catalysed by amidophosphoribosyltransferase: purF (LUW76_23390).
2) 5-Phosphoribosylamine <=> 5'-Phosphoribosylglycinamide. ATP + 5-Phosphoribosylamine + Glycine <=> ADP + Orthophosphate + 5'-Phosphoribosylglycinamide (R04144, EC 6.3.4.13). Catalysed by phosphoribosylamine---glycine ligase: purD (LUW76_24765).
3) 5'-Phosphoribosylglycinamide <=> 5'-Phosphoribosyl-N-formylglycinamide. 10-Formyltetrahydrofolate + 5'-Phosphoribosylglycinamide <=> Tetrahydrofolate + 5'-Phosphoribosyl-N-formylglycinamide (R04325, EC 2.1.2.2). Catalysed by phosphoribosylglycinamide formyltransferase 1: purN (LUW76_19030).
4) 5'-Phosphoribosyl-N-formylglycinamide <=> 2-(Formamido)-N1-(5'-phosphoribosyl)acetamidine. ATP + 5'-Phosphoribosyl-N-formylglycinamide + L-Glutamine + H2O <=> ADP + Orthophosphate + 2-(Formamido)-N1-(5'-phosphoribosyl)acetamidine + L-Glutamate (R04463, EC 6.3.5.3). Catalysed by phosphoribosylformylglycinamidine synthase subunit PurS: purS (LUW76_23530); phosphoribosylformylglycinamidine synthase subunit PurQ / glutaminase: purQ (LUW76_23515); phosphoribosylformylglycinamidine synthase subunit PurL: purL (LUW76_23510).
5) 2-(Formamido)-N1-(5'-phosphoribosyl)acetamidine <=> Aminoimidazole ribotide. ATP + 2-(Formamido)-N1-(5'-phosphoribosyl)acetamidine <=> ADP + Orthophosphate + Aminoimidazole ribotide (R04208, EC 6.3.3.1). Catalysed by phosphoribosylformylglycinamidine cyclo-ligase: purM (LUW76_23385).
6) Aminoimidazole ribotide <=> 5-Carboxyamino-1-(5-phospho-D-ribosyl)imidazole. ATP + Aminoimidazole ribotide + HCO3- <=> ADP + Orthophosphate + 5-Carboxyamino-1-(5-phospho-D-ribosyl)imidazole (R07404, EC 6.3.4.18). Catalysed by 5-(carboxyamino)imidazole ribonucleotide synthase: LUW76_18455.
7) 5-Carboxyamino-1-(5-phospho-D-ribosyl)imidazole <=> 1-(5-Phospho-D-ribosyl)-5-amino-4-imidazolecarboxylate (R07405, EC 5.4.99.18). Catalysed by 5-(carboxyamino)imidazole ribonucleotide mutase: purE (LUW76_18450).
8) 1-(5-Phospho-D-ribosyl)-5-amino-4-imidazolecarboxylate <=> 1-(5'-Phosphoribosyl)-5-amino-4-(N-succinocarboxamide)-imidazole. ATP + 1-(5-Phospho-D-ribosyl)-5-amino-4-imidazolecarboxylate + L-Aspartate <=> ADP + Orthophosphate + 1-(5'-Phosphoribosyl)-5-amino-4-(N-succinocarboxamide)-imidazole (R04591, EC 6.3.2.6). Catalysed by phosphoribosylaminoimidazole-succinocarboxamide synthase: LUW76_28775.
9) 1-(5'-Phosphoribosyl)-5-amino-4-(N-succinocarboxamide)-imidazole <=> 1-(5'-Phosphoribosyl)-5-amino-4-imidazolecarboxamide. 1-(5'-Phosphoribosyl)-5-amino-4-(N-succinocarboxamide)-imidazole <=> Fumarate + 1-(5'-Phosphoribosyl)-5-amino-4-imidazolecarboxamide (R04559, EC 4.3.2.2). Catalysed by adenylosuccinate lyase: purB (LUW76_24770).
10) 1-(5'-Phosphoribosyl)-5-amino-4-imidazolecarboxamide <=> 1-(5'-Phosphoribosyl)-5-formamido-4-imidazolecarboxamide. 10-Formyltetrahydrofolate + 1-(5'-Phosphoribosyl)-5-amino-4-imidazolecarboxamide <=> Tetrahydrofolate + 1-(5'-Phosphoribosyl)-5-formamido-4-imidazolecarboxamide (R04560, EC 2.1.2.3). Catalysed by phosphoribosylaminoimidazolecarboxamide formyltransferase / IMP cyclohydrolase: purH (LUW76_19025).
11) 1-(5'-Phosphoribosyl)-5-formamido-4-imidazolecarboxamide <=> IMP. IMP + H2O <=> 1-(5'-Phosphoribosyl)-5-formamido-4-imidazolecarboxamide (R01127, EC 3.5.4.10). Catalysed by phosphoribosylaminoimidazolecarboxamide formyltransferase / IMP cyclohydrolase: purH.

## Reaction sequence 5
1) alpha-D-Glucose <=> alpha-D-Glucose 6-phosphate. ATP + alpha-D-Glucose <=> ADP + alpha-D-Glucose 6-phosphate (R01786, EC 2.7.1.2). Catalysed by glucokinase: glk (LUW76_10475); glucokinase: LUW76_06605, LUW76_16590, LUW76_41775. Alternatively: Polyphosphate + alpha-D-Glucose <=> Polyphosphate + alpha-D-Glucose 6-phosphate (R02189, EC 2.7.1.63). Catalysed by polyphosphate glucokinase: LUW76_06490.
2) alpha-D-Glucose 6-phosphate <=> D-Fructose 6-phosphate. Reaction R13199 (pgi, LUW76_04235, LUW76_04240, LUW76_04245), as in step 9 of reaction sequence 2.
3) D-Fructose 6-phosphate <=> D-Fructose 1,6-bisphosphate. ATP + D-Fructose 6-phosphate <=> ADP + D-Fructose 1,6-bisphosphate (R00756, EC 2.7.1.11). Catalysed by ATP-dependent phosphofructokinase / diphosphate-dependent phosphofructokinase: LUW76_41820.
4) D-Fructose 1,6-bisphosphate <=> Glycerone phosphate + D-Glyceraldehyde 3-phosphate. Reaction R01068 (LUW76_06855, fbaA), as in step 5 of reaction sequence 1.
5) Glycerone phosphate <=> D-Glyceraldehyde 3-phosphate. Reaction R01015 (tpiA), as in step 4 of reaction sequence 1.
6) D-Glyceraldehyde 3-phosphate <=> 3-Phospho-D-glyceroyl phosphate. Reaction R01061 (gap), as in step 3 of reaction sequence 1.
7) 3-Phospho-D-glyceroyl phosphate <=> 3-Phospho-D-glycerate. Reaction R01512 (LUW76_04510), as in step 2 of reaction sequence 1.
8) 3-Phospho-D-glycerate <=> 2-Phospho-D-glycerate. 2-Phospho-D-glycerate <=> 3-Phospho-D-glycerate (R01518, EC 5.4.2.11). Catalysed by 2,3-bisphosphoglycerate-dependent phosphoglycerate mutase: LUW76_32250.
9) 2-Phospho-D-glycerate <=> Phosphoenolpyruvate. 2-Phospho-D-glycerate <=> Phosphoenolpyruvate + H2O (R00658, EC 4.2.1.11). Catalysed by enolase 1/2/3: eno (LUW76_16690).
10) Phosphoenolpyruvate <=> Pyruvate. ATP + Pyruvate <=> ADP + Phosphoenolpyruvate (R00200, EC 2.7.1.40). Catalysed by pyruvate kinase: pyk (LUW76_42840).

## Reaction sequence 6
1) L-Aspartate <=> 4-Phospho-L-aspartate. ATP + L-Aspartate <=> ADP + 4-Phospho-L-aspartate (R00480, EC 2.7.2.4). Catalysed by aspartate kinase: LUW76_27590.
2) 4-Phospho-L-aspartate <=> L-Aspartate 4-semialdehyde. L-Aspartate 4-semialdehyde + Orthophosphate + NADP+ <=> 4-Phospho-L-aspartate + NADPH + H+ (R02291, EC 1.2.1.11). Catalysed by aspartate-semialdehyde dehydrogenase: LUW76_21950, LUW76_27595.
3) L-Aspartate 4-semialdehyde <=> (2S,4S)-4-Hydroxy-2,3,4,5-tetrahydrodipicolinate. L-Aspartate 4-semialdehyde + Pyruvate <=> (2S,4S)-4-Hydroxy-2,3,4,5-tetrahydrodipicolinate + H2O (R10147, EC 4.3.3.7). Catalysed by 4-hydroxy-tetrahydrodipicolinate synthase: LUW76_20910, LUW76_29200, LUW76_30490, LUW76_45640.
4) (2S,4S)-4-Hydroxy-2,3,4,5-tetrahydrodipicolinate <=> 2,3,4,5-Tetrahydrodipicolinate. 2,3,4,5-Tetrahydrodipicolinate + NAD+ + H2O <=> (2S,4S)-4-Hydroxy-2,3,4,5-tetrahydrodipicolinate + NADH + H+ (R04198, EC 1.17.1.8). Catalysed by 4-hydroxy-tetrahydrodipicolinate reductase: dapB (LUW76_40060). Alternatively: 2,3,4,5-Tetrahydrodipicolinate + NADP+ + H2O <=> (2S,4S)-4-Hydroxy-2,3,4,5-tetrahydrodipicolinate + NADPH + H+ (R04199, EC 1.17.1.8). Catalysed by 4-hydroxy-tetrahydrodipicolinate reductase: dapB.
5) 2,3,4,5-Tetrahydrodipicolinate <=> N-Succinyl-2-L-amino-6-oxoheptanedioate. Succinyl-CoA + 2,3,4,5-Tetrahydrodipicolinate + H2O <=> CoA + N-Succinyl-2-L-amino-6-oxoheptanedioate (R04365, EC 2.3.1.117). Catalysed by 2,3,4,5-tetrahydropyridine-2,6-dicarboxylate N-succinyltransferase: LUW76_36530.
6) N-Succinyl-2-L-amino-6-oxoheptanedioate <=> N-Succinyl-LL-2,6-diaminoheptanedioate. N-Succinyl-LL-2,6-diaminoheptanedioate + 2-Oxoglutarate <=> N-Succinyl-2-L-amino-6-oxoheptanedioate + L-Glutamate (R04475, EC 2.6.1.17). Catalysed by acetylornithine/N-succinyldiaminopimelate aminotransferase: LUW76_48290; N-succinyldiaminopimelate aminotransferase: LUW76_42345.
7) N-Succinyl-LL-2,6-diaminoheptanedioate <=> LL-2,6-Diaminoheptanedioate. N-Succinyl-LL-2,6-diaminoheptanedioate + H2O <=> Succinate + LL-2,6-Diaminoheptanedioate (R02734, EC 3.5.1.18). Catalysed by succinyl-diaminopimelate desuccinylase: LUW76_06690, LUW76_13910, dapE (LUW76_36540).
8) LL-2,6-Diaminoheptanedioate <=> meso-2,6-Diaminoheptanedioate (R02735, EC 5.1.1.7). Catalysed by diaminopimelate epimerase: dapF (LUW76_40390).
9) meso-2,6-Diaminoheptanedioate <=> L-Lysine. meso-2,6-Diaminoheptanedioate <=> L-Lysine + CO2 (R00451, EC 4.1.1.20). Catalysed by diaminopimelate decarboxylase: LUW76_21235, lysA (LUW76_34795), LUW76_37075.

## Reaction sequence 7
1) Oxaloacetate <=> Phosphoenolpyruvate. GTP + Oxaloacetate <=> GDP + Phosphoenolpyruvate + CO2 (R00431, EC 4.1.1.32). Catalysed by phosphoenolpyruvate carboxykinase (GTP): LUW76_43265. Alternatively: ITP + Oxaloacetate <=> IDP + Phosphoenolpyruvate + CO2 (R00726, EC 4.1.1.32). Catalysed by phosphoenolpyruvate carboxykinase (GTP): LUW76_43265.
2) Phosphoenolpyruvate <=> 2-Phospho-D-glycerate. Reaction R00658 (eno), as in step 9 of reaction sequence 5.
3) 2-Phospho-D-glycerate <=> 3-Phospho-D-glycerate. Reaction R01518 (LUW76_32250), as in step 8 of reaction sequence 5.
4) 3-Phospho-D-glycerate <=> 3-Phospho-D-glyceroyl phosphate. Reaction R01512 (LUW76_04510), as in step 2 of reaction sequence 1.
5) 3-Phospho-D-glyceroyl phosphate <=> D-Glyceraldehyde 3-phosphate. Reaction R01061 (gap), as in step 3 of reaction sequence 1.
6) D-Glyceraldehyde 3-phosphate <=> Glycerone phosphate. Reaction R01015 (tpiA), as in step 4 of reaction sequence 1.
7) Glycerone phosphate + D-Glyceraldehyde 3-phosphate <=> D-Fructose 1,6-bisphosphate. Reaction R01068 (LUW76_06855, fbaA), as in step 5 of reaction sequence 1.
8) D-Fructose 1,6-bisphosphate <=> D-Fructose 6-phosphate. Reaction R00762 (glpX), as in step 6 of reaction sequence 1.

## Reaction sequence 8
1) D-Glyceraldehyde 3-phosphate + Pyruvate <=> 1-Deoxy-D-xylulose 5-phosphate. Pyruvate + D-Glyceraldehyde 3-phosphate <=> 1-Deoxy-D-xylulose 5-phosphate + CO2 (R05636, EC 2.2.1.7). Catalysed by 1-deoxy-D-xylulose-5-phosphate synthase: dxs (LUW76_10270).
2) 1-Deoxy-D-xylulose 5-phosphate <=> 2-C-Methyl-D-erythritol 4-phosphate. 2-C-Methyl-D-erythritol 4-phosphate + NADP+ <=> 1-Deoxy-D-xylulose 5-phosphate + NADPH + H+ (R05688, EC 1.1.1.267). Catalysed by 1-deoxy-D-xylulose-5-phosphate reductoisomerase: dxr (LUW76_39685).
3) 2-C-Methyl-D-erythritol 4-phosphate <=> 4-(Cytidine 5'-diphospho)-2-C-methyl-D-erythritol. 2-C-Methyl-D-erythritol 4-phosphate + CTP <=> 4-(Cytidine 5'-diphospho)-2-C-methyl-D-erythritol + Diphosphate (R05633, EC 2.7.7.60). Catalysed by 2-C-methyl-D-erythritol 4-phosphate cytidylyltransferase: ispD (LUW76_18370).
4) 4-(Cytidine 5'-diphospho)-2-C-methyl-D-erythritol <=> 2-Phospho-4-(cytidine 5'-diphospho)-2-C-methyl-D-erythritol. 4-(Cytidine 5'-diphospho)-2-C-methyl-D-erythritol + ATP <=> 2-Phospho-4-(cytidine 5'-diphospho)-2-C-methyl-D-erythritol + ADP (R05634, EC 2.7.1.148). Catalysed by 4-diphosphocytidyl-2-C-methyl-D-erythritol kinase: LUW76_16900.
5) 2-Phospho-4-(cytidine 5'-diphospho)-2-C-methyl-D-erythritol <=> 2-C-Methyl-D-erythritol 2,4-cyclodiphosphate. 2-Phospho-4-(cytidine 5'-diphospho)-2-C-methyl-D-erythritol <=> 2-C-Methyl-D-erythritol 2,4-cyclodiphosphate + CMP (R05637, EC 4.6.1.12). Catalysed by 2-C-methyl-D-erythritol 2,4-cyclodiphosphate synthase: ispF (LUW76_32305).
6) 2-C-Methyl-D-erythritol 2,4-cyclodiphosphate <=> 1-Hydroxy-2-methyl-2-butenyl 4-diphosphate. 2-C-Methyl-D-erythritol 2,4-cyclodiphosphate + 2 Reduced ferredoxin <=> 1-Hydroxy-2-methyl-2-butenyl 4-diphosphate + H2O + 2 Oxidized ferredoxin (R08689, EC 1.17.7.1). Catalysed by (E)-4-hydroxy-3-methylbut-2-enyl-diphosphate synthase: ispG (LUW76_39695). Alternatively: 1-Hydroxy-2-methyl-2-butenyl 4-diphosphate + H2O + Oxidized flavodoxin <=> 2-C-Methyl-D-erythritol 2,4-cyclodiphosphate + Reduced flavodoxin (R10859, EC 1.17.7.3). Catalysed by (E)-4-hydroxy-3-methylbut-2-enyl-diphosphate synthase: ispG.
7) 1-Hydroxy-2-methyl-2-butenyl 4-diphosphate <=> Isopentenyl diphosphate. 1-Hydroxy-2-methyl-2-butenyl 4-diphosphate + 2 Reduced ferredoxin + 2 H+ <=> Isopentenyl diphosphate + 2 Oxidized ferredoxin + H2O (R05884, EC 1.17.7.4). Catalysed by 4-hydroxy-3-methylbut-2-en-1-yl diphosphate reductase: LUW76_16390, ispH (LUW76_34315).
8) Isopentenyl diphosphate <=> Dimethylallyl diphosphate (R01123, EC 5.3.3.2). Catalysed by isopentenyl-diphosphate Delta-isomerase: idi (LUW76_10275).

## Reaction sequence 9
1) ADP <=> dADP. dADP + Thioredoxin disulfide + H2O <=> Thioredoxin + ADP (R02017, EC 1.17.4.1). Catalysed by ribonucleoside-diphosphate reductase alpha chain: LUW76_12135, LUW76_28645; ribonucleoside-diphosphate reductase beta chain: LUW76_28650.
2) dADP <=> dATP. ATP + dADP <=> ADP + dATP (R01137, EC 2.7.4.6). Catalysed by nucleoside-diphosphate kinase: ndk (LUW76_12595).
3) New starting compound: GDP <=> dGDP. dGDP + Thioredoxin disulfide + H2O <=> GDP + Thioredoxin (R02019, EC 1.17.4.1). Catalysed by ribonucleoside-diphosphate reductase alpha chain: LUW76_12135, LUW76_28645; ribonucleoside-diphosphate reductase beta chain: LUW76_28650.
4) dGDP <=> dGTP. ATP + dGDP <=> ADP + dGTP (R01857, EC 2.7.4.6). Catalysed by nucleoside-diphosphate kinase: ndk.
5) New starting compound: CDP <=> dCDP. dCDP + Thioredoxin disulfide + H2O <=> Thioredoxin + CDP (R02024, EC 1.17.4.1). Catalysed by ribonucleoside-diphosphate reductase alpha chain: LUW76_12135, LUW76_28645; ribonucleoside-diphosphate reductase beta chain: LUW76_28650.
6) dCDP <=> dCTP. ATP + dCDP <=> ADP + dCTP (R02326, EC 2.7.4.6). Catalysed by nucleoside-diphosphate kinase: ndk.
7) New starting compound: UDP <=> dUDP. dUDP + Thioredoxin disulfide + H2O <=> Thioredoxin + UDP (R02018, EC 1.17.4.1). Catalysed by ribonucleoside-diphosphate reductase alpha chain: LUW76_12135, LUW76_28645; ribonucleoside-diphosphate reductase beta chain: LUW76_28650.
8) dUDP <=> dUTP. ATP + dUDP <=> ADP + dUTP (R02331, EC 2.7.4.6). Catalysed by nucleoside-diphosphate kinase: ndk.

## Reaction sequence 10
1) L-Tryptophan <=> L-Formylkynurenine. L-Tryptophan + Oxygen <=> L-Formylkynurenine (R00678, EC 1.13.11.11). Catalysed by tryptophan 2,3-dioxygenase: LUW76_03915.
2) L-Formylkynurenine <=> L-Kynurenine. L-Formylkynurenine + H2O <=> Formate + L-Kynurenine (R01959, EC 3.5.1.9). Catalysed by arylformamidase: LUW76_47865.
3) L-Kynurenine <=> 3-Hydroxy-L-kynurenine. L-Kynurenine + Oxygen + NADPH + H+ <=> 3-Hydroxy-L-kynurenine + NADP+ + H2O (R01960, EC 1.14.13.9). Catalysed by kynurenine 3-monooxygenase: LUW76_03920.
4) 3-Hydroxy-L-kynurenine <=> 3-Hydroxyanthranilate. 3-Hydroxy-L-kynurenine + H2O <=> 3-Hydroxyanthranilate + L-Alanine (R02668, EC 3.7.1.3). Catalysed by kynureninase: kynU (LUW76_47905).
5) 3-Hydroxyanthranilate <=> 2-Amino-3-carboxymuconate semialdehyde. 3-Hydroxyanthranilate + Oxygen <=> 2-Amino-3-carboxymuconate semialdehyde (R02665, EC 1.13.11.6). Catalysed by 3-hydroxyanthranilate 3,4-dioxygenase: LUW76_47895.
6) 2-Amino-3-carboxymuconate semialdehyde <=> 2-Aminomuconate semialdehyde. 2-Amino-3-carboxymuconate semialdehyde <=> 2-Aminomuconate semialdehyde + CO2 (R04323, EC 4.1.1.45). Catalysed by aminocarboxymuconate-semialdehyde decarboxylase: LUW76_05095, LUW76_22710, LUW76_45680, LUW76_47900.
7) 2-Aminomuconate semialdehyde <=> 2-Aminomuconate. 2-Aminomuconate semialdehyde + NAD+ + H2O <=> 2-Aminomuconate + H+ + NADH (R03889, EC 1.2.1.32). Catalysed by aminomuconate-semialdehyde/2-hydroxymuconate-6-semialdehyde dehydrogenase: LUW76_05285, LUW76_20655, LUW76_22715, LUW76_47875.

## Reaction sequence 11
1) Oxaloacetate + Acetyl-CoA <=> Citrate. Citrate + CoA <=> Acetyl-CoA + H2O + Oxaloacetate (R00351, EC 2.3.3.1). Catalysed by citrate synthase: LUW76_07400, LUW76_32700, LUW76_47315.
2) Citrate <=> Isocitrate. Citrate <=> cis-Aconitate + H2O (R01325, EC 4.2.1.3). Catalysed by aconitate hydratase: LUW76_47660. Then: Isocitrate <=> cis-Aconitate + H2O (R01900, EC 4.2.1.3). Catalysed by aconitate hydratase: LUW76_47660. Alternatively: Citrate <=> Isocitrate (R01324, EC 4.2.1.3). Catalysed by aconitate hydratase: LUW76_47660.
3) Isocitrate <=> 2-Oxoglutarate. Isocitrate + NADP+ <=> Oxalosuccinate + NADPH + H+ (R01899, EC 1.1.1.42). Catalysed by isocitrate dehydrogenase: LUW76_18995. Then: Oxalosuccinate <=> 2-Oxoglutarate + CO2 (R00268, EC 1.1.1.42). Catalysed by isocitrate dehydrogenase: LUW76_18995. Alternatively: Isocitrate + NADP+ <=> 2-Oxoglutarate + CO2 + NADPH + H+ (R00267, EC 1.1.1.42). Catalysed by isocitrate dehydrogenase: LUW76_18995.

## Reaction sequence 12 (genes listed for only part of it)
1) trans-Cinnamate <=> cis-3-(3-Carboxyethenyl)-3,5-cyclohexadiene-1,2-diol. trans-Cinnamate + Oxygen + NADH + H+ <=> cis-3-(3-Carboxyethenyl)-3,5-cyclohexadiene-1,2-diol + NAD+ (R06783, EC 1.14.12.19). Catalysed by 3-phenylpropionate/trans-cinnamate dioxygenase ferredoxin reductase component: LUW76_40815, LUW76_41895; 3-phenylpropionate/trans-cinnamate dioxygenase ferredoxin component: LUW76_04155.
2) cis-3-(3-Carboxyethenyl)-3,5-cyclohexadiene-1,2-diol <=> trans-2,3-Dihydroxycinnamate. Reaction R06785. No gene is listed for this step.
3) From the substrate of step 1: trans-Cinnamate <=> trans-3-Hydroxycinnamate. Reaction R06781. No gene is listed for this step.
4) trans-3-Hydroxycinnamate <=> trans-2,3-Dihydroxycinnamate. trans-3-Hydroxycinnamate + Oxygen + NADH + H+ <=> trans-2,3-Dihydroxycinnamate + H2O + NAD+ (R06787, EC 1.14.13.127). Catalysed by 3-(3-hydroxy-phenyl)propionate hydroxylase: LUW76_06895, LUW76_20305.
5) trans-2,3-Dihydroxycinnamate <=> 2-Hydroxy-6-ketononatrienedioate. trans-2,3-Dihydroxycinnamate + Oxygen <=> 2-Hydroxy-6-ketononatrienedioate (R06788, EC 1.13.11.16). Catalysed by 2,3-dihydroxyphenylpropionate 1,2-dioxygenase: LUW76_33635, LUW76_45510, LUW76_45920.
6) 2-Hydroxy-6-ketononatrienedioate <=> 2-Hydroxy-2,4-pentadienoate. 2-Hydroxy-6-ketononatrienedioate + H2O <=> 2-Hydroxy-2,4-pentadienoate + Fumarate (R06789, EC 3.7.1.14). Catalysed by 2-hydroxy-6-oxonona-2,4-dienedioate hydrolase: LUW76_45515, LUW76_45915.
7) 2-Hydroxy-2,4-pentadienoate <=> 4-Hydroxy-2-oxopentanoate. 2-Hydroxy-2,4-pentadienoate + H2O <=> 4-Hydroxy-2-oxopentanoate (R02601, EC 4.2.1.80). Catalysed by 2-keto-4-pentenoate hydratase: LUW76_04910, LUW76_47880.
8) 4-Hydroxy-2-oxopentanoate <=> Acetaldehyde. Acetaldehyde + Pyruvate <=> 4-Hydroxy-2-oxopentanoate (R00750, EC 4.1.3.39). Catalysed by 4-hydroxy 2-oxovalerate aldolase: dmpG (LUW76_04920).
9) Acetaldehyde <=> Acetyl-CoA. Acetaldehyde + CoA + NAD+ <=> Acetyl-CoA + NADH + H+ (R00228, EC 1.2.1.10). Catalysed by acetaldehyde dehydrogenase: LUW76_04915.

## Reaction sequence 13
1) UDP <=> dUDP. Reaction R02018 (LUW76_12135, LUW76_28645, LUW76_28650), as in step 7 of reaction sequence 9.
2) dUDP <=> dUTP. Reaction R02331 (ndk), as in step 8 of reaction sequence 9.
3) dUTP <=> dUMP. dUTP + H2O <=> dUMP + Diphosphate (R02100, EC 3.6.1.23). Catalysed by dUTP diphosphatase: dut (LUW76_11050).
4) dUMP <=> dTMP. dUMP + 5,10-Methylenetetrahydrofolate <=> Dihydrofolate + dTMP (R02101, EC 2.1.1.45). Catalysed by thymidylate synthase: LUW76_38850. Alternatively: 5,10-Methylenetetrahydrofolate + dUMP + NADPH + H+ <=> Tetrahydrofolate + dTMP + NADP+ (R06613, EC 2.1.1.148). Catalysed by thymidylate synthase (FAD): thyX (LUW76_01205).
5) dTMP <=> dTDP. ATP + dTMP <=> ADP + dTDP (R02094, EC 2.7.4.9). Catalysed by dTMP kinase: tmk (LUW76_29800).
6) dTDP <=> dTTP. ATP + dTDP <=> ADP + dTTP (R02093, EC 2.7.4.6). Catalysed by nucleoside-diphosphate kinase: ndk.

## Reaction sequence 14
1) D-Fructose 6-phosphate <=> D-Glucosamine 6-phosphate. L-Glutamine + D-Fructose 6-phosphate <=> L-Glutamate + D-Glucosamine 6-phosphate (R00768, EC 2.6.1.16). Catalysed by glutamine---fructose-6-phosphate transaminase (isomerizing): LUW76_17915, glmS (LUW76_31630).
2) D-Glucosamine 6-phosphate <=> alpha-D-Glucosamine 1-phosphate. alpha-D-Glucosamine 1-phosphate <=> D-Glucosamine 6-phosphate (R02060, EC 5.4.2.10). Catalysed by phosphoglucosamine mutase: glmM (LUW76_31560).
3) alpha-D-Glucosamine 1-phosphate <=> N-Acetyl-alpha-D-glucosamine 1-phosphate. Acetyl-CoA + alpha-D-Glucosamine 1-phosphate <=> CoA + N-Acetyl-alpha-D-glucosamine 1-phosphate (R05332, EC 2.3.1.157). Catalysed by bifunctional UDP-N-acetylglucosamine pyrophosphorylase / glucosamine-1-phosphate N-acetyltransferase: glmU (LUW76_16850).
4) N-Acetyl-alpha-D-glucosamine 1-phosphate <=> UDP-N-acetyl-alpha-D-glucosamine. UTP + N-Acetyl-alpha-D-glucosamine 1-phosphate <=> Diphosphate + UDP-N-acetyl-alpha-D-glucosamine (R00416, EC 2.7.7.23). Catalysed by bifunctional UDP-N-acetylglucosamine pyrophosphorylase / glucosamine-1-phosphate N-acetyltransferase: glmU; UDP-N-acetylglucosamine pyrophosphorylase: LUW76_29315.

The pathway described above: Metabolic pathways - Actinomadura madurae
KEGG pathway amaz01100
Class: Pathway map
